bin_16_metaspades (gzampieri/coco_paper): Exchange and demand reactions
Organism: an organism or community that the file does not name
145 reactions.

Boundary reactions, extracellular space, both ways: D-Glucose; H2O; 2',3'-Cyclic AMP; 2',3'-Cyclic CMP; 2',3'-Cyclic GMP; 2',3'-Cyclic UMP; Meso-2,6-Diaminoheptanedioate; H+; 2-Phosphoglycolate; L-Leucine; 3'-AMP; 3'-cmp; 3'-GMP; 3-Methylbutanoic acid; 3'-UMP; 4-Aminobenzoate; L-Alanine; Chloride; 6-Phospho-D-gluconate; L-Arabinose; L Arabinitol; 4-Aminobutanoate; Acetoacetate; Acetaldehyde; N-Acetyl-D-glucosamine; Acetate; N-Acetylmuramate; Phosphate; Riboflavin; R Acetoin; Adenosine; Ammonium; Aminoimidazole-riboside; L-Cysteine; L-Glutamine; L-Serine; L-Threonine; L-Arginine; Cys-Gly; Maltose; Maltotriose; Fe3+; L-Lysine; Ornithine; L-Aspartate; L-Phenylalanine; Potassium; L-Proline; Cellobiose; Methanol; Butyrate (n-C4:0); Benzoate; Calcium; 1,5-Diaminopentane; Chorismate; N,N'-diacetylchitobiose; Citrate; Magnesium; Mn2+; Co2+; Zinc; Succinate; Formate; Cold adapted KDO(2)-lipid (A); CO2; Cu2+; O2; L-Glutamate; Cytidine; Deoxyribose; D-Serine; D-Galacturonate; Ethanolamine; Ethanol; H2; Fe2+; Formamide; D-Fructose; Fructoselysine; D-Galactose; Galactitol; D-Glucosamine; D-Gluconate; D Gluconate; D-Glucuronate; Glycerol 3-phosphate; Glycerol 2-phosphate; Glycolate; Glycerol; Guanosine; Guanine; Hydrogen sulfide; L-Histidine; 4-Hydroxyphenylacetate; Hypoxanthine; Isobutyrate; L-Isoleucine; Maltoheptaose; Maltohexaose; Maltopentaose; Maltotetraose; D-Mannose; Melibiose; L-Methionine; D-Mannitol; Molybdate; Undecaprenyl-diphospho-N-acetylmuramoyl-(N-acetylglucosamine)-L-ala-D-glu-meso-2,6-diaminopimeloyl-D-ala-D-ala; Undecaprenyl diphosphate; Methanesulfonate; Nitrous oxide; NMN; Nicotinamide; Nitrite; Nitrate; Nitric oxide; Uridine; Phthiocerol dimycocerosate A (Mtb); Propionate (n-C3:0); Psicoselysine; Putrescine; Pyridoxine; Pyruvate; Sulfate; L-Valine; Raffinose; Spermidine; Urea; D-Ribose; Salmochelin-S4-Fe-III; Salmochelin-S4; Shikimate; Sulfur; Sucrose; D-tartrate; Toluene; Trehalose; Undecaprenyl phosphate; Xanthine; D-Xylose.

Boundary reactions, cytosol, leaves the system: 4-Hydroxy-benzyl alcohol; 5'-deoxyribose; Bis-molybdopterin guanine dinucleotide; Lipoate (protein bound).

Boundary reactions, extracellular space, leaves the system: Adenine; Thiamin.